# Biosynthesis of secondary metabolites - Bordetella bronchiseptica MO149 (part 1 of 3)
KEGG pathway bbm01110
Organism: Bordetella bronchiseptica MO149 (Prokaryotes > Bacteria > Betaproteobacteria > Bordetella)
Derived from the reference map by orthology, which does not show that the pathway is active here.
Class: Pathway map

Valine/isoleucine biosynthesis, pyruvate => valine / 2-oxobutanoate => isoleucine (module M00019, complete in this genome)
1) Pyruvate <=> (S)-2-Acetolactate. (S)-2-Acetolactate + CO2 <=> 2 Pyruvate (R00226, EC 2.2.1.6). Catalysed by acetolactate synthase I/II/III large subunit: BN115_0323, ilvB (BN115_0334), BN115_0717, BN115_0882, BN115_1172, BN115_1382, ilvG (BN115_1386), BN115_1555, ilvB (BN115_2017), ilvG (BN115_2474), BN115_3494, ilvI (BN115_3559), BN115_4625; acetolactate synthase I/III small subunit: ilvH (BN115_3558).
2) (S)-2-Acetolactate <=> 3-Hydroxy-3-methyl-2-oxobutanoic acid (R05071, EC 1.1.1.86). Catalysed by ketol-acid reductoisomerase: ilvC (BN115_3557).
3) 3-Hydroxy-3-methyl-2-oxobutanoic acid <=> (R)-2,3-Dihydroxy-3-methylbutanoate. (R)-2,3-Dihydroxy-3-methylbutanoate + NADP+ <=> 3-Hydroxy-3-methyl-2-oxobutanoic acid + NADPH + H+ (R04440, EC 1.1.1.86). Catalysed by ketol-acid reductoisomerase: ilvC.
- Alternative to steps 2-3: (S)-2-Acetolactate => (R)-2,3-Dihydroxy-3-methylbutanoate. (R)-2,3-Dihydroxy-3-methylbutanoate + NADP+ <=> (S)-2-Acetolactate + NADPH + H+ (R04439, EC 1.1.1.86). Catalysed by ketol-acid reductoisomerase: ilvC.
4) (R)-2,3-Dihydroxy-3-methylbutanoate <=> 3-Methyl-2-oxobutanoic acid. (R)-2,3-Dihydroxy-3-methylbutanoate <=> 3-Methyl-2-oxobutanoic acid + H2O (R04441, EC 4.2.1.9). Catalysed by dihydroxy-acid dehydratase: ilvD (BN115_0416), ilvD (BN115_2668), ilvD (BN115_3898).
5) 3-Methyl-2-oxobutanoic acid <=> L-Valine. L-Valine + 2-Oxoglutarate <=> 3-Methyl-2-oxobutanoic acid + L-Glutamate (R01214, EC 2.6.1.42). Catalysed by branched-chain amino acid aminotransferase: BN115_3464, ilvE (BN115_3675).
6) New starting compound: 2-Oxobutanoate <=> (S)-2-Aceto-2-hydroxybutanoate. Pyruvate + 2-Oxobutanoate <=> (S)-2-Aceto-2-hydroxybutanoate + CO2 (R08648, EC 2.2.1.6). Catalysed by acetolactate synthase I/II/III large subunit: BN115_0323, ilvB, BN115_0717, BN115_0882, BN115_1172, BN115_1382, ilvG, BN115_1555, BN115_3494, ilvI, BN115_4625; acetolactate synthase I/III small subunit: ilvH.
7) (S)-2-Aceto-2-hydroxybutanoate <=> (R)-3-Hydroxy-3-methyl-2-oxopentanoate (R05069, EC 1.1.1.86). Catalysed by ketol-acid reductoisomerase: ilvC.
8) (R)-3-Hydroxy-3-methyl-2-oxopentanoate <=> (R)-2,3-Dihydroxy-3-methylpentanoate. (R)-2,3-Dihydroxy-3-methylpentanoate + NADP+ <=> (R)-3-Hydroxy-3-methyl-2-oxopentanoate + NADPH + H+ (R05068, EC 1.1.1.86). Catalysed by ketol-acid reductoisomerase: ilvC.
9) (R)-2,3-Dihydroxy-3-methylpentanoate <=> (S)-3-Methyl-2-oxopentanoic acid. (R)-2,3-Dihydroxy-3-methylpentanoate <=> (S)-3-Methyl-2-oxopentanoic acid + H2O (R05070, EC 4.2.1.9). Catalysed by dihydroxy-acid dehydratase: ilvD.
10) (S)-3-Methyl-2-oxopentanoic acid <=> L-Isoleucine. L-Isoleucine + 2-Oxoglutarate <=> (S)-3-Methyl-2-oxopentanoic acid + L-Glutamate (R02199, EC 2.6.1.42). Catalysed by branched-chain amino acid aminotransferase: BN115_3464, ilvE.

Heme biosynthesis, plants and bacteria, glutamate => heme (module M00121, complete in this genome)
1) L-Glutamate <=> L-Glutamyl-tRNA(Glu). tRNA(Glu) + L-Glutamate + ATP <=> L-Glutamyl-tRNA(Glu) + Diphosphate + AMP (R05578, EC 6.1.1.17). Catalysed by glutamyl-tRNA synthetase: gltX (BN115_4047).
2) L-Glutamyl-tRNA(Glu) <=> (S)-4-Amino-5-oxopentanoate. L-Glutamyl-tRNA(Glu) + NADPH + H+ <=> (S)-4-Amino-5-oxopentanoate + tRNA(Glu) + NADP+ (R04109, EC 1.2.1.70). Catalysed by glutamyl-tRNA reductase: hemA (BN115_0368).
3) (S)-4-Amino-5-oxopentanoate <=> 5-Aminolevulinate. 5-Aminolevulinate <=> (S)-4-Amino-5-oxopentanoate (R02272, EC 5.4.3.8). Catalysed by glutamate-1-semialdehyde 2,1-aminomutase: hemL (BN115_4085).
4) 5-Aminolevulinate <=> Porphobilinogen. 2 5-Aminolevulinate <=> Porphobilinogen + 2 H2O (R00036, EC 4.2.1.24). Catalysed by porphobilinogen synthase: hemB (BN115_0061).
5) Porphobilinogen <=> Hydroxymethylbilane. 4 Porphobilinogen + H2O <=> Hydroxymethylbilane + 4 Ammonia (R00084, EC 2.5.1.61). Catalysed by hydroxymethylbilane synthase: HemC (BN115_2951).
6) Hydroxymethylbilane <=> Uroporphyrinogen III. Hydroxymethylbilane <=> Uroporphyrinogen III + H2O (R03165, EC 4.2.1.75). Catalysed by uroporphyrinogen-III synthase: BN115_2950.
7) Uroporphyrinogen III <=> Coproporphyrinogen III. Uroporphyrinogen III <=> Coproporphyrinogen III + 4 CO2 (R03197, EC 4.1.1.37). Catalysed by uroporphyrinogen decarboxylase: hemE (BN115_4278).
8) Coproporphyrinogen III <=> Protoporphyrinogen IX. Coproporphyrinogen III + Oxygen <=> Protoporphyrinogen IX + 2 CO2 + 2 H2O (R03220, EC 1.3.3.3). Catalysed by coproporphyrinogen III oxidase: hemF (BN115_3167). Alternatively: Coproporphyrinogen III + 2 S-Adenosyl-L-methionine <=> Protoporphyrinogen IX + 2 CO2 + 2 L-Methionine + 2 5'-Deoxyadenosine (R06895, EC 1.3.98.3). Catalysed by oxygen-independent coproporphyrinogen III oxidase: hemN (BN115_2889).
9) Protoporphyrinogen IX => Protoporphyrin. Protoporphyrinogen IX + 3 Acceptor <=> Protoporphyrin + 3 Reduced acceptor (R12605, EC 1.3.99.-). Catalysed by protoporphyrinogen IX oxidase: BN115_3361, BN115_4119.
10) Protoporphyrin <=> Heme. Protoporphyrin + Fe2+ <=> Heme + 2 H+ (R00310, EC 4.98.1.1). Catalysed by protoporphyrin/coproporphyrin ferrochelatase: hemH (BN115_3614).

Histidine biosynthesis, PRPP => histidine (module M00026, complete in this genome)
1) 5-Phospho-alpha-D-ribose 1-diphosphate <=> 1-(5-Phospho-D-ribosyl)-ATP. 1-(5-Phospho-D-ribosyl)-ATP + Diphosphate <=> ATP + 5-Phospho-alpha-D-ribose 1-diphosphate (R01071, EC 2.4.2.17). Catalysed by ATP phosphoribosyltransferase: hisG (BN115_4522); ATP phosphoribosyltransferase regulatory subunit: BN115_1985.
2) 1-(5-Phospho-D-ribosyl)-ATP <=> Phosphoribosyl-AMP. 1-(5-Phospho-D-ribosyl)-ATP + H2O <=> Phosphoribosyl-AMP + Diphosphate (R04035, EC 3.6.1.31). Catalysed by phosphoribosyl-ATP pyrophosphohydrolase: hisE (BN115_4530).
3) Phosphoribosyl-AMP <=> 5-(5-Phospho-D-ribosylaminoformimino)-1-(5-phosphoribosyl)-imidazole-4-carboxamide. Phosphoribosyl-AMP + H2O <=> 5-(5-Phospho-D-ribosylaminoformimino)-1-(5-phosphoribosyl)-imidazole-4-carboxamide (R04037, EC 3.5.4.19). Catalysed by phosphoribosyl-AMP cyclohydrolase: hisI (BN115_4529).
4) 5-(5-Phospho-D-ribosylaminoformimino)-1-(5-phosphoribosyl)-imidazole-4-carboxamide <=> N-(5'-Phospho-D-1'-ribulosylformimino)-5-amino-1-(5''-phospho-D-ribosyl)-4-imidazolecarboxamide (R04640, EC 5.3.1.16). Catalysed by phosphoribosylformimino-5-aminoimidazole carboxamide ribotide isomerase: hisA (BN115_4527).
5) N-(5'-Phospho-D-1'-ribulosylformimino)-5-amino-1-(5''-phospho-D-ribosyl)-4-imidazolecarboxamide <=> D-erythro-1-(Imidazol-4-yl)glycerol 3-phosphate. N-(5'-Phospho-D-1'-ribulosylformimino)-5-amino-1-(5''-phospho-D-ribosyl)-4-imidazolecarboxamide + L-Glutamine <=> D-erythro-1-(Imidazol-4-yl)glycerol 3-phosphate + 1-(5'-Phosphoribosyl)-5-amino-4-imidazolecarboxamide + L-Glutamate (R04558, EC 4.3.2.10). Catalysed by imidazole glycerol-phosphate synthase subunit HisF: hisF (BN115_4528); imidazole glycerol-phosphate synthase subunit HisH: hisH (BN115_4526).
6) D-erythro-1-(Imidazol-4-yl)glycerol 3-phosphate <=> 3-(Imidazol-4-yl)-2-oxopropyl phosphate. D-erythro-1-(Imidazol-4-yl)glycerol 3-phosphate <=> 3-(Imidazol-4-yl)-2-oxopropyl phosphate + H2O (R03457, EC 4.2.1.19). Catalysed by imidazoleglycerol-phosphate dehydratase: hisB (BN115_4525).
7) 3-(Imidazol-4-yl)-2-oxopropyl phosphate <=> L-Histidinol phosphate. L-Histidinol phosphate + 2-Oxoglutarate <=> 3-(Imidazol-4-yl)-2-oxopropyl phosphate + L-Glutamate (R03243, EC 2.6.1.9). Catalysed by histidinol-phosphate aminotransferase: hisC (BN115_1980), hisC (BN115_4524).
8) L-Histidinol phosphate <=> L-Histidinol. Reaction R03013. No gene is listed for this step.
9) L-Histidinol <=> L-Histidinal. L-Histidinol + NAD+ <=> L-Histidinal + NADH + H+ (R03012, EC 1.1.1.23). Catalysed by histidinol dehydrogenase: hisD (BN115_4523).
10) L-Histidinal <=> L-Histidine. L-Histidinal + H2O + NAD+ <=> L-Histidine + NADH + H+ (R01163, EC 1.1.1.23). Catalysed by histidinol dehydrogenase: hisD.

Ubiquinone biosynthesis, prokaryotes, chorismate (+ polyprenyl-PP) => ubiquinol (module M00117, complete in this genome)
1) Chorismate <=> 4-Hydroxybenzoate. 4-Hydroxybenzoate + Pyruvate <=> Chorismate (R01302, EC 4.1.3.40). Catalysed by chorismate lyase: BN115_2598.
2) 4-Hydroxybenzoate + all-trans-Polyprenyl diphosphate <=> 4-Hydroxy-3-polyprenylbenzoate. all-trans-Polyprenyl diphosphate + 4-Hydroxybenzoate <=> 4-Hydroxy-3-polyprenylbenzoate + Diphosphate (R05000, EC 2.5.1.39). Catalysed by 4-hydroxybenzoate polyprenyltransferase: BN115_0097.
3) 4-Hydroxy-3-polyprenylbenzoate <=> 2-Polyprenylphenol. 2-Polyprenylphenol + CO2 <=> 4-Hydroxy-3-polyprenylbenzoate (R04985, EC 4.1.1.98). Catalysed by 4-hydroxy-3-polyprenylbenzoate decarboxylase: ubiD (BN115_1330); flavin prenyltransferase: BN115_0372.
4) 2-Polyprenylphenol <=> 2-Polyprenyl-6-hydroxyphenol. 2-Polyprenylphenol + NADPH + H+ + Oxygen <=> 2-Polyprenyl-6-hydroxyphenol + NADP+ + H2O (R08768, EC 1.14.13.240). Catalysed by 2-polyprenylphenol 6-hydroxylase: BN115_4297.
5) 2-Polyprenyl-6-hydroxyphenol <=> 2-Polyprenyl-6-methoxyphenol. 2-Polyprenyl-6-hydroxyphenol + S-Adenosyl-L-methionine <=> 2-Polyprenyl-6-methoxyphenol + S-Adenosyl-L-homocysteine (R08769, EC 2.1.1.222). Catalysed by 2-polyprenyl-6-hydroxyphenyl methylase / 3-demethylubiquinone-9 3-methyltransferase: ubiG (BN115_3263).
6) 2-Polyprenyl-6-methoxyphenol <=> 2-Methoxy-6-all-trans-polyprenyl-1,4-benzoquinol. 2-Polyprenyl-6-methoxyphenol + Oxygen <=> 2-Methoxy-6-all-trans-polyprenyl-1,4-benzoquinol + H2O (R12658, EC 1.14.13.-). Catalysed by 2-octaprenyl-6-methoxyphenol hydroxylase: BN115_3687.
7) 2-Methoxy-6-all-trans-polyprenyl-1,4-benzoquinol <=> 5-Methoxy-2-methyl-3-(all-trans-polyprenyl)benzene-1,4-diol. S-Adenosyl-L-methionine + 2-Methoxy-6-all-trans-polyprenyl-1,4-benzoquinol <=> S-Adenosyl-L-homocysteine + 5-Methoxy-2-methyl-3-(all-trans-polyprenyl)benzene-1,4-diol (R09737, EC 2.1.1.201). Catalysed by demethylmenaquinone methyltransferase / 2-methoxy-6-polyprenyl-1,4-benzoquinol methylase: ubiE (BN115_4144).
8) 5-Methoxy-2-methyl-3-(all-trans-polyprenyl)benzene-1,4-diol <=> 3-Demethylubiquinol. 5-Methoxy-2-methyl-3-(all-trans-polyprenyl)benzene-1,4-diol + Reduced acceptor + Oxygen <=> 3-Demethylubiquinol + Acceptor + H2O (R12067, EC 1.14.99.60). Catalysed by 3-demethoxyubiquinol 3-hydroxylase: BN115_0843.
9) 3-Demethylubiquinol <=> Ubiquinol. S-Adenosyl-L-methionine + 3-Demethylubiquinol <=> S-Adenosyl-L-homocysteine + Ubiquinol (R12657, EC 2.1.1.64). Catalysed by 2-polyprenyl-6-hydroxyphenyl methylase / 3-demethylubiquinone-9 3-methyltransferase: ubiG.

Siroheme biosynthesis, glutamyl-tRNA => siroheme (module M00846, complete in this genome)
1) L-Glutamyl-tRNA(Glu) <=> (S)-4-Amino-5-oxopentanoate. Reaction R04109 (hemA), as in step 2 of module M00121.
2) (S)-4-Amino-5-oxopentanoate <=> 5-Aminolevulinate. Reaction R02272 (hemL), as in step 3 of module M00121.
3) 5-Aminolevulinate <=> Porphobilinogen. Reaction R00036 (hemB), as in step 4 of module M00121.
4) Porphobilinogen <=> Hydroxymethylbilane. Reaction R00084 (HemC), as in step 5 of module M00121.
5) Hydroxymethylbilane <=> Uroporphyrinogen III. Reaction R03165 (BN115_2950), as in step 6 of module M00121.
6) Uroporphyrinogen III <=> Precorrin 2. 2 S-Adenosyl-L-methionine + Uroporphyrinogen III <=> 2 S-Adenosyl-L-homocysteine + Precorrin 2 (R03194, EC 2.1.1.107). Catalysed by uroporphyrin-III C-methyltransferase / precorrin-2 dehydrogenase / sirohydrochlorin ferrochelatase: cysG (BN115_1325); uroporphyrin-III C-methyltransferase: BN115_2949.
7) Precorrin 2 <=> Sirohydrochlorin. Precorrin 2 + NAD+ <=> Sirohydrochlorin + NADH + H+ (R03947, EC 1.3.1.76). Catalysed by uroporphyrin-III C-methyltransferase / precorrin-2 dehydrogenase / sirohydrochlorin ferrochelatase: cysG.
8) Sirohydrochlorin <=> Siroheme. Siroheme + 2 H+ <=> Fe2+ + Sirohydrochlorin (R02864, EC 4.99.1.4). Catalysed by uroporphyrin-III C-methyltransferase / precorrin-2 dehydrogenase / sirohydrochlorin ferrochelatase: cysG.

Shikimate pathway, phosphoenolpyruvate + erythrose-4P => chorismate (module M00022, complete in this genome)
1) Phosphoenolpyruvate + D-Erythrose 4-phosphate <=> 2-Dehydro-3-deoxy-D-arabino-heptonate 7-phosphate. Phosphoenolpyruvate + D-Erythrose 4-phosphate + H2O <=> 2-Dehydro-3-deoxy-D-arabino-heptonate 7-phosphate + Orthophosphate (R01826, EC 2.5.1.54). Catalysed by 3-deoxy-7-phosphoheptulonate synthase: aroG (BN115_2692), aroG (BN115_3102).
2) 2-Dehydro-3-deoxy-D-arabino-heptonate 7-phosphate <=> 3-Dehydroquinate. 2-Dehydro-3-deoxy-D-arabino-heptonate 7-phosphate <=> 3-Dehydroquinate + Orthophosphate (R03083, EC 4.2.3.4). Catalysed by 3-dehydroquinate synthase: aroB (BN115_0070).
3) 3-Dehydroquinate <=> 3-Dehydroshikimate. 3-Dehydroquinate <=> 3-Dehydroshikimate + H2O (R03084, EC 4.2.1.10). Catalysed by 3-dehydroquinate dehydratase II: aroQ (BN115_4067).
4) 3-Dehydroshikimate <=> Shikimate. Shikimate + NADP+ <=> 3-Dehydroshikimate + NADPH + H+ (R02413, EC 1.1.1.25). Catalysed by shikimate dehydrogenase: aroE (BN115_4073).
5) Shikimate <=> Shikimate 3-phosphate. ATP + Shikimate <=> ADP + Shikimate 3-phosphate (R02412, EC 2.7.1.71). Catalysed by shikimate kinase: aroK (BN115_0069).
6) Shikimate 3-phosphate <=> 5-O-(1-Carboxyvinyl)-3-phosphoshikimate. Phosphoenolpyruvate + Shikimate 3-phosphate <=> Orthophosphate + 5-O-(1-Carboxyvinyl)-3-phosphoshikimate (R03460, EC 2.5.1.19). Catalysed by 3-phosphoshikimate 1-carboxyvinyltransferase: aroA (BN115_3257).
7) 5-O-(1-Carboxyvinyl)-3-phosphoshikimate <=> Chorismate. 5-O-(1-Carboxyvinyl)-3-phosphoshikimate <=> Chorismate + Orthophosphate (R01714, EC 4.2.3.5). Catalysed by chorismate synthase: aroC (BN115_2925).

Tryptophan biosynthesis, chorismate => tryptophan (module M00023, complete in this genome)
1) Chorismate <=> Anthranilate. Chorismate + Ammonia <=> Anthranilate + Pyruvate + H2O (R00985, EC 4.1.3.27). Catalysed by anthranilate synthase component I: trpE (BN115_4302); anthranilate synthase component II: trpG (BN115_4303). Alternatively: Chorismate + L-Glutamine <=> Anthranilate + Pyruvate + L-Glutamate (R00986, EC 4.1.3.27). Catalysed by anthranilate synthase component I: trpE; anthranilate synthase component II: trpG.
2) Anthranilate <=> N-(5-Phospho-D-ribosyl)anthranilate. N-(5-Phospho-D-ribosyl)anthranilate + Diphosphate <=> Anthranilate + 5-Phospho-alpha-D-ribose 1-diphosphate (R01073, EC 2.4.2.18). Catalysed by anthranilate phosphoribosyltransferase: trpD (BN115_4304).
3) N-(5-Phospho-D-ribosyl)anthranilate <=> 1-(2-Carboxyphenylamino)-1-deoxy-D-ribulose 5-phosphate (R03509, EC 5.3.1.24). Catalysed by phosphoribosylanthranilate isomerase: trpF (BN115_2897).
4) 1-(2-Carboxyphenylamino)-1-deoxy-D-ribulose 5-phosphate <=> Indoleglycerol phosphate. 1-(2-Carboxyphenylamino)-1-deoxy-D-ribulose 5-phosphate <=> Indoleglycerol phosphate + CO2 + H2O (R03508, EC 4.1.1.48). Catalysed by indole-3-glycerol phosphate synthase: trpC (BN115_4305).
5) Indoleglycerol phosphate <=> L-Tryptophan. L-Serine + Indoleglycerol phosphate <=> L-Tryptophan + D-Glyceraldehyde 3-phosphate + H2O (R02722, EC 4.2.1.20). Catalysed by tryptophan synthase alpha chain: trpA (BN115_3445); tryptophan synthase beta chain: trpB (BN115_3446).

Glyoxylate cycle (module M00012, complete in this genome)
1) Acetyl-CoA + Oxaloacetate <=> Citrate. Citrate + CoA <=> Acetyl-CoA + H2O + Oxaloacetate (R00351, EC 2.3.3.1, 2.3.3.5). Catalysed by citrate synthase: BN115_2322, gltA (BN115_3348); 2-methylcitrate synthase: prpC (BN115_3357).
2) Citrate <=> cis-Aconitate. Citrate <=> cis-Aconitate + H2O (R01325, EC 4.2.1.3). Catalysed by aconitate hydratase: acnA (BN115_1299), acnA (BN115_1746); aconitate hydratase 2 / 2-methylisocitrate dehydratase: acnB (BN115_1752).
3) cis-Aconitate <=> Isocitrate. Isocitrate <=> cis-Aconitate + H2O (R01900, EC 4.2.1.3). Catalysed by aconitate hydratase: acnA; aconitate hydratase 2 / 2-methylisocitrate dehydratase: acnB.
4) Isocitrate <=> Glyoxylate. Isocitrate <=> Succinate + Glyoxylate (R00479, EC 4.1.3.1). Catalysed by isocitrate/methylisocitrate lyase: aceA (BN115_1812).
5) Acetyl-CoA + Glyoxylate <=> (S)-Malate. (S)-Malate + CoA <=> Acetyl-CoA + H2O + Glyoxylate (R00472, EC 2.3.3.9). Catalysed by malate synthase: glcB (BN115_0093).
6) (S)-Malate <=> Oxaloacetate. (S)-Malate + NAD+ <=> Oxaloacetate + NADH + H+ (R00342, EC 1.1.1.37). Catalysed by malate dehydrogenase: mdH (BN115_3355).

Threonine biosynthesis, aspartate => homoserine => threonine (module M00018, complete in this genome)
1) L-Aspartate <=> 4-Phospho-L-aspartate. ATP + L-Aspartate <=> ADP + 4-Phospho-L-aspartate (R00480, EC 2.7.2.4). Catalysed by aspartate kinase: ask (BN115_1641).
2) 4-Phospho-L-aspartate <=> L-Aspartate 4-semialdehyde. L-Aspartate 4-semialdehyde + Orthophosphate + NADP+ <=> 4-Phospho-L-aspartate + NADPH + H+ (R02291, EC 1.2.1.11). Catalysed by aspartate-semialdehyde dehydrogenase: asd (BN115_2903).
3) L-Aspartate 4-semialdehyde <=> L-Homoserine. L-Homoserine + NAD+ <=> L-Aspartate 4-semialdehyde + NADH + H+ (R01773, EC 1.1.1.3). Catalysed by homoserine dehydrogenase: BN115_3111. Alternatively: L-Homoserine + NADP+ <=> L-Aspartate 4-semialdehyde + NADPH + H+ (R01775, EC 1.1.1.3). Catalysed by homoserine dehydrogenase: BN115_3111.
4) L-Homoserine <=> O-Phospho-L-homoserine. ATP + L-Homoserine <=> ADP + O-Phospho-L-homoserine (R01771, EC 2.7.1.39). Catalysed by homoserine kinase type II: thrB (BN115_2934).
5) O-Phospho-L-homoserine <=> L-Threonine. O-Phospho-L-homoserine + H2O <=> L-Threonine + Orthophosphate (R01466, EC 4.2.3.1). Catalysed by threonine synthase: thrC (BN115_3110), BN115_3414.

Pantothenate biosynthesis, valine/L-aspartate => pantothenate (module M00119, complete in this genome)
1) L-Valine <=> 3-Methyl-2-oxobutanoic acid. Reaction R01214 (BN115_3464, ilvE), as in step 5 of module M00019.
2) 3-Methyl-2-oxobutanoic acid <=> 2-Dehydropantoate. 5,10-Methylenetetrahydrofolate + 3-Methyl-2-oxobutanoic acid + H2O <=> Tetrahydrofolate + 2-Dehydropantoate (R01226, EC 2.1.2.11). Catalysed by 3-methyl-2-oxobutanoate hydroxymethyltransferase: panB (BN115_4242).
3) 2-Dehydropantoate <=> (R)-Pantoate. (R)-Pantoate + NADP+ <=> 2-Dehydropantoate + NADPH + H+ (R02472, EC 1.1.1.169). Catalysed by 2-dehydropantoate 2-reductase: BN115_2330, panE-1 (BN115_3816), BN115_4633.
4) New starting compound: L-Aspartate <=> beta-Alanine. L-Aspartate <=> beta-Alanine + CO2 (R00489, EC 4.1.1.11, 4.1.1.15). Catalysed by aspartate 1-decarboxylase: panD (BN115_1940); glutamate decarboxylase: BN115_2465.
5) (R)-Pantoate + beta-Alanine <=> Pantothenate. ATP + (R)-Pantoate + beta-Alanine <=> AMP + Diphosphate + Pantothenate (R02473, EC 6.3.2.1). Catalysed by pantoate--beta-alanine ligase: panC (BN115_4114).

Leucine biosynthesis, 2-oxoisovalerate => 2-oxoisocaproate (module M00432, complete in this genome)
1) 3-Methyl-2-oxobutanoic acid + Acetyl-CoA <=> alpha-Isopropylmalate. alpha-Isopropylmalate + CoA <=> Acetyl-CoA + 3-Methyl-2-oxobutanoic acid + H2O (R01213, EC 2.3.3.13). Catalysed by 2-isopropylmalate synthase: leuA (BN115_0414), leuA (BN115_4581).
2) alpha-Isopropylmalate <=> (2R,3S)-3-Isopropylmalate. alpha-Isopropylmalate <=> 2-Isopropylmaleate + H2O (R03968, EC 4.2.1.33). Catalysed by 3-isopropylmalate/(R)-2-methylmalate dehydratase large subunit: BN115_0539, leuC (BN115_0971), leuC (BN115_2327), leuC (BN115_2906), BN115_3774; 3-isopropylmalate/(R)-2-methylmalate dehydratase small subunit: BN115_0538, leuD (BN115_0970), leuD (BN115_2326), leuD (BN115_2905), BN115_3775. Then: (2R,3S)-3-Isopropylmalate <=> 2-Isopropylmaleate + H2O (R04001, EC 4.2.1.33). Catalysed by 3-isopropylmalate/(R)-2-methylmalate dehydratase large subunit: BN115_0539, leuC, BN115_3774; 3-isopropylmalate/(R)-2-methylmalate dehydratase small subunit: BN115_0538, leuD, BN115_3775.
3) (2R,3S)-3-Isopropylmalate => 4-Methyl-2-oxopentanoate. (2R,3S)-3-Isopropylmalate + NAD+ <=> (2S)-2-Isopropyl-3-oxosuccinate + NADH + H+ (R04426, EC 1.1.1.85). Catalysed by 3-isopropylmalate dehydrogenase: leuB (BN115_0969), leuB (BN115_2904). Then: 4-Methyl-2-oxopentanoate + CO2 <=> (2S)-2-Isopropyl-3-oxosuccinate (R01652). Non-enzymatic.

Phenylalanine biosynthesis, chorismate => phenylpyruvate => phenylalanine (module M00024, complete in this genome)
1) Chorismate <=> Prephenate (R01715, EC 5.4.99.5). Catalysed by chorismate mutase / prephenate dehydratase: pheA (BN115_3259).
2) Prephenate <=> Phenylpyruvate. Prephenate <=> Phenylpyruvate + H2O + CO2 (R01373, EC 4.2.1.51). Catalysed by chorismate mutase / prephenate dehydratase: pheA.
3) Phenylpyruvate <=> L-Phenylalanine. L-Phenylalanine + 2-Oxoglutarate <=> Phenylpyruvate + L-Glutamate (R00694, EC 2.6.1.1, 2.6.1.57, 2.6.1.9). Catalysed by aspartate aminotransferase: aatB (BN115_0661), aatB (BN115_0995), aspC (BN115_1845), BN115_3293, aatA (BN115_4399); histidinol-phosphate aminotransferase: hisC; aromatic-amino-acid transaminase: tyrB (BN115_1124), tyrB (BN115_2824).

Photorespiration (module M00532, partly present)
1) D-Ribulose 1,5-bisphosphate <=> 2-Phosphoglycolate + 3-Phospho-D-glycerate. Reaction R03140. No gene is listed for this step.
2) 2-Phosphoglycolate <=> Glycolate. 2-Phosphoglycolate + H2O <=> Glycolate + Orthophosphate (R01334, EC 3.1.3.18). Catalysed by phosphoglycolate phosphatase: BN115_0235, BN115_3439, gph (BN115_4301).
3) Glycolate + Oxygen <=> Glyoxylate + Hydrogen peroxide (R00475, EC 1.1.3.15). Catalysed by glycolate dehydrogenase FAD-linked subunit: glcD (BN115_3099); glycolate dehydrogenase FAD-binding subunit: glcE (BN115_3098); glycolate dehydrogenase iron-sulfur subunit: glcF (BN115_3097).
4) Hydrogen peroxide <=> Oxygen. 2 Hydrogen peroxide <=> Oxygen + 2 H2O (R00009, EC 1.11.1.6). Catalysed by catalase: katA (BN115_4650).
5) From the product of step 3: Glyoxylate + L-Glutamate <=> 2-Oxoglutarate + Glycine. Glycine + 2-Oxoglutarate <=> Glyoxylate + L-Glutamate (R00372, EC 2.6.1.44, 2.6.1.-). Catalysed by alanine-glyoxylate transaminase / serine-glyoxylate transaminase / serine-pyruvate transaminase: BN115_4352; 2-aminoadipate transaminase: BN115_0098, BN115_0225.
- Alternative to step 5: Glyoxylate => Glycine. L-Alanine + Glyoxylate <=> Pyruvate + Glycine (R00369, EC 2.6.1.44, 2.6.1.-). Catalysed by alanine-glyoxylate transaminase / serine-glyoxylate transaminase / serine-pyruvate transaminase: BN115_4352; 2-aminoadipate transaminase: BN115_0098, BN115_0225.
6) Glycine <=> L-Serine. 5,10-Methylenetetrahydrofolate + Glycine + H2O <=> Tetrahydrofolate + L-Serine (R00945, EC 2.1.2.1). Catalysed by glycine hydroxymethyltransferase: glyA (BN115_0682), glyA (BN115_4024).
7) L-Serine + Glyoxylate <=> Hydroxypyruvate + Glycine (R00588, EC 2.6.1.45). Catalysed by alanine-glyoxylate transaminase / serine-glyoxylate transaminase / serine-pyruvate transaminase: BN115_4352.
8) Hydroxypyruvate <=> D-Glycerate. D-Glycerate + NAD+ <=> Hydroxypyruvate + NADH + H+ (R01388, EC 1.1.1.81). Catalysed by glyoxylate/hydroxypyruvate reductase: BN115_0410, BN115_3161. Alternatively: D-Glycerate + NADP+ <=> Hydroxypyruvate + NADPH + H+ (R01392, EC 1.1.1.79, 1.1.1.81). Catalysed by glyoxylate/hydroxypyruvate reductase: BN115_0410, BN115_3161.
9) D-Glycerate <=> 3-Phospho-D-glycerate. Reaction R01514. No gene is listed for this step.
10) From the product of step 7: Glycine <=> Ammonia. Glycine + Tetrahydrofolate + NAD+ <=> 5,10-Methylenetetrahydrofolate + Ammonia + CO2 + NADH + H+ (R01221, EC 1.4.1.27). Catalysed by glycine cleavage system P protein (glycine dehydrogenase): gcvP (BN115_0824); dihydrolipoyl dehydrogenase: BN115_2138, lpdA (BN115_2584), odhL (BN115_3338), lpdA (BN115_4370); glycine cleavage system T protein (aminomethyltransferase): gcvT (BN115_0822); glycine cleavage system H protein: gcvH (BN115_0823).

Riboflavin biosynthesis, plants and bacteria, GTP => riboflavin/FMN/FAD (module M00125, partly present)
1) GTP <=> 2,5-Diamino-6-(5-phospho-D-ribosylamino)pyrimidin-4(3H)-one. GTP + 4 H2O <=> Formate + 2,5-Diamino-6-(5-phospho-D-ribosylamino)pyrimidin-4(3H)-one + 2 Orthophosphate (R00425, EC 3.5.4.25). Catalysed by 3,4-dihydroxy 2-butanone 4-phosphate synthase / GTP cyclohydrolase II: ribB (BN115_0910).
2) 2,5-Diamino-6-(5-phospho-D-ribosylamino)pyrimidin-4(3H)-one <=> 5-Amino-6-(5'-phosphoribosylamino)uracil. 2,5-Diamino-6-(5-phospho-D-ribosylamino)pyrimidin-4(3H)-one + H2O <=> 5-Amino-6-(5'-phosphoribosylamino)uracil + Ammonia (R03459, EC 3.5.4.26). Catalysed by diaminohydroxyphosphoribosylaminopyrimidine deaminase / 5-amino-6-(5-phosphoribosylamino)uracil reductase: BN115_4020.
3) 5-Amino-6-(5'-phosphoribosylamino)uracil <=> 5-Amino-6-(5'-phospho-D-ribitylamino)uracil. 5-Amino-6-(5'-phospho-D-ribitylamino)uracil + NADP+ <=> 5-Amino-6-(5'-phosphoribosylamino)uracil + NADPH + H+ (R03458, EC 1.1.1.193). Catalysed by diaminohydroxyphosphoribosylaminopyrimidine deaminase / 5-amino-6-(5-phosphoribosylamino)uracil reductase: BN115_4020.
4) 5-Amino-6-(5'-phospho-D-ribitylamino)uracil <=> 5-Amino-6-(1-D-ribitylamino)uracil. Reaction R07280. No gene is listed for this step.
